Organism: Bos taurus
Category: Metabolite Pathway / Metabolic
Propagated by homology from SMP0041700

Summary:
A triglyceride (TG, triacylglycerol, TAG, or triacylglyceride) is an ester derived from glycerol and three fatty acids. Triglycerides are the main constituents of body fat in humans and other animals, as well as vegetable fat. They are also present in the blood to enable the bidirectional transference of adipose fat and blood glucose from the liver, and are a major component of human skin oils (Wikipedia). De novo biosynthesis of triglycerides is also known as the phosphatidic acid pathway, and it is mainly associated with the liver and adipose tissue. All membrane-localized enzymes are coloured dark green in the image. First, dihydroxyacetone phosphate (or glycerone phosphate) from glycolysis is used by the cytosolic enzyme glycerol-3-phosphate dehydrogenase [NAD(+)] to synthesize sn-glycerol 3-phosphate. Second, the mitochondrial outer membrane enzyme glycerol-3-phosphate acyltransferase esterifies an acyl-group to the sn-1 position of sn-glycerol 3-phosphate to form 1-acyl-sn-glycerol 3-phosphate (lysophosphatidic acid or LPA). The next three steps are localized to the endoplasmic reticulum membrane. The enzyme 1-acyl-sn-glycerol-3-phosphate acyltransferase converts LPA into phosphatidic acid (1,2-diacyl-sn-glycerol 3-phosphate) by esterifying an acyl-group to the sn-2 position of the glycerol backbone. Next, magnesium-dependent phosphatidate phosphatase catalyzes the conversion of phosphatidic acid into diacylglycerol. Last, the enzyme diacylglycerol O-acyltransferase synthesizes triacylglycerol from diacylglycerol and a fatty acyl-CoA.

Reactions and transport:
1. NADH + Dihydroxyacetone phosphate + Hydrogen Ion => NAD + Glycerol 3-phosphate; catalyst: Glycerol-3-phosphate dehydrogenase [NAD(+)], cytoplasmic (GPD1)
2. Isodocosanoyl-CoA + Glycerol 3-phosphate => Coenzyme A + LPA(i-22:0/0:0); catalyst: Dihydroxyacetone phosphate acyltransferase (GNPAT)
3. Transport: LPA(i-22:0/0:0) [Mitochondrial Outer Membrane] => LPA(i-22:0/0:0) [Endoplasmic Reticulum Membrane]
4. LPA(i-22:0/0:0) + Pentadecanoyl-CoA => Coenzyme A + PA(i-22:0/15:0); catalyst: 1-acyl-sn-glycerol-3-phosphate acyltransferase alpha (AGPAT1)
5. Water + PA(i-22:0/15:0) => DG(i-22:0/15:0/0:0) + Phosphate; catalyst: Lipin 1 (LPIN1)
6. DG(i-22:0/15:0/0:0) + Palmityl-CoA => Coenzyme A + TG(i-22:0/15:0/16:0); catalyst: Diacylglycerol O-acyltransferase 1 (DGAT1)

Linked pathways:
Glycolysis via Dihydroxyacetone phosphate

Proteins:
Glycerol-3-phosphate dehydrogenase [NAD(+)], cytoplasmic (GPD1, Q5EA88); Dihydroxyacetone phosphate acyltransferase (GNPAT, A4IF87); Lipin 1 (LPIN1, E1BPE8); Diacylglycerol O-acyltransferase 1 (DGAT1, Q8MK44); 1-acyl-sn-glycerol-3-phosphate acyltransferase alpha (AGPAT1, Q95JH2)

Metabolites:
Coenzyme A; DG(i-22:0/15:0/0:0); Dihydroxyacetone phosphate; Glycerol 3-phosphate; Hydrogen Ion; Isodocosanoyl-CoA; LPA(i-22:0/0:0); NAD; NADH; PA(i-22:0/15:0); Palmityl-CoA; Pentadecanoyl-CoA; Phosphate; TG(i-22:0/15:0/16:0); Water

References:
PMID 8944226, PMID 16305752, PMID 11860120, PMID 19393038, PMID 11827942, PMID 12077321

Pathway: De Novo Triacylglycerol Biosynthesis TG(i-22:0/15:0/16:0) (SMP0111538, PW112581)